Histidine metabolism in Homo sapiens
Subsystem of blankName (QuantitativeBiology/ai-hackathon-humangem), a genome-scale metabolic model of Homo sapiens. It holds 20 reactions and 56 genes.

1. MAR04426, EC 2.3.1.88
   acetylcarnosine + CoA + H+ <-> acetyl-CoA + carnosine  (cytosol)
   Genes: NAA10 or NAA60 or NAA30 or NAA11 or NAA15 or NAA20
   Evidence: PMID 9916263, 11390029, 1127438
   MetaNetX MNXR103608

2. MAR05338, EC 2.3.1.199
   acetyl-CoA + S-[2-carboxy-1-(1H-imidazol-4-yl)ethyl]-L-cysteine -> CoA + H+ + N-acetyl-S-[2-carboxy-1-(1H-imidazol-4-yl)ethyl]-L-cysteine  (cytosol)
   Genes: ELOVL5 or ELOVL1 or ELOVL4 or ELOVL3 or ELOVL7 or ELOVL6 or ELOVL2
   Evidence: PMID 8898873, 11669511
   MetaNetX MNXR103988

3. MAR05339, EC 3.5.1.-
   H2O + N-acetyl-S-[2-carboxy-1-(1H-imidazol-4-yl)ethyl]-L-cysteine <-> acetate + S-[2-carboxy-1-(1H-imidazol-4-yl)ethyl]-L-cysteine  (cytosol)
   Genes: SIRT2 or SIRT6 or ACER3 or SIRT1 or SIRT5 or OARD1 or ACY3 or MACROD1 or NAAA or SIRT3 or NTAQ1 or NTAN1 or MACROD2 or SIRT7
   Evidence: PMID 11669511, 8898873

4. MAR05336, EC 3.5.1.-
   2 H2O + S-[2-carboxy-1-(1H-imidazol-4-yl)ethyl]glutathione <-> glutamate + glycine + S-[2-carboxy-1-(1H-imidazol-4-yl)ethyl]-L-cysteine  (cytosol)
   Genes: SIRT2 or SIRT6 or ACER3 or SIRT1 or SIRT5 or OARD1 or ACY3 or MACROD1 or NAAA or SIRT3 or NTAQ1 or NTAN1 or MACROD2 or SIRT7

5. 5-Formiminotetrahydrofolate:L-glutamate N-formiminotransferase, EC 2.1.2.5
   5-formiminotetrahydrofolate + glutamate <-> H+ + N-formimino-L-glutamate + THF  (cytosol)
   Genes: FTCD
   Evidence: PMID 10773664, 13672973, 14697341, 15272307, 7050870, 9677387
   Rhea 15097; KEGG R02287; MetaNetX MNXR100281

6. MAR05340, EC 3.5.1.-
   H2O + S-[2-carboxy-1-(1H-imidazol-4-yl)ethyl]-L-cysteine -> NH4+ + S-[2-carboxy-1-(1H-imidazol-4-yl)ethyl]-3-thiolactate  (cytosol)
   Genes: SIRT2 or SIRT6 or ACER3 or SIRT1 or SIRT5 or OARD1 or ACY3 or MACROD1 or NAAA or SIRT3 or NTAQ1 or NTAN1 or MACROD2 or SIRT7
   Evidence: PMID 11669511
   MetaNetX MNXR103990

7. Imidazole acetaldehyde:NAD+ oxidoreductase, EC 1.2.1.4, 1.2.1.5
   H2O + imidazole-4-acetaldehyde + NAD+ -> 2 H+ + imidazole-4-acetate + NADH  (mitochondria)
   Genes: ALDH2 or ALDH1B1 or ALDH7A1
   Rhea 31060, 31059; KEGG R04065; MetaNetX MNXR95745

8. Formation of homocarnosine, EC 6.3.2.11
   4-aminobutyrate + ATP + histidine -> AMP + H+ + homocarnosine + PPi  (cytosol)
   Genes: CARNS1
   Evidence: PMID 448355, 487087
   Rhea 59568; KEGG R01991; MetaNetX MNXR105344

9. Hydrolysis of homocarnosine, EC 3.4.13.18, 3.4.13.20
   H2O + homocarnosine -> 4-aminobutyrate + histidine  (cytosol)
   Genes: CNDP2 or CNDP1
   Evidence: PMID 2334521, 4026801
   Rhea 59572; KEGG R01992; MetaNetX MNXR95133

10. L-histidine carboxy-lyase (histamine-forming), EC 4.1.1.22, 4.1.1.28
   H+ + histidine -> CO2 + histamine  (cytosol)
   Genes: DDC or HDC
   Evidence: PMID 11513473, 6778871
   Rhea 20840; KEGG R01167; MetaNetX MNXR100581

11. S-Adenosyl-L-methionine:histamine N-tele-methyltransferase, EC 2.1.1.8
   histamine + SAM -> H+ + N-methylhistamine + SAH  (cytosol)
   Genes: HNMT
   Rhea 19302, 19301; KEGG R02155; MetaNetX MNXR104271

12. N-methylhistamine:oxygen oxidoreductase (deaminating), EC 1.4.3.4
   H2O + N-methylhistamine + O2 -> H+ + H2O2 + methylimidazole-acetaldehyde + NH3  (cytosol)
   Genes: AOC1 or MAOB or AOC3 or AOC2 or MAOA
   KEGG R04674; MetaNetX MNXR101554, MNXR109037

13. 3-Methylimidazole acetaldehyde:NAD+ oxidoreductase, EC 1.2.1.5
   H2O + methylimidazole-acetaldehyde + NAD+ -> 2 H+ + methylimidazoleacetic acid + NADH  (cytosol)
   Genes: ALDH3B1 or ALDH3A1 or ALDH3B2 or ALDH1A3
   KEGG R04996; MetaNetX MNXR101326, MNXR109276

14. 1H-Imidazole-4-ethanamine:oxygen oxidoreductase (deaminating) (copper-containing), EC 1.4.3.6, 1.4.3.21, 1.4.3.22
   H2O + histamine + O2 -> H+ + H2O2 + imidazole-4-acetaldehyde + NH3  (cytosol)
   Genes: AOC1 or AOC3 or AOC2
   Rhea 25625; KEGG R02150; MetaNetX MNXR95850

15. Imidazole acetaldehyde:NAD+ oxidoreductase, EC 1.2.1.3
   H2O + imidazole-4-acetaldehyde + NAD+ -> 2 H+ + imidazole-4-acetate + NADH  (cytosol)
   Genes: ALDH3A2 or ALDH2 or ALDH1B1 or ALDH9A1 or ALDH7A1
   Rhea 31060, 31059; KEGG R04065; MetaNetX MNXR95745

16. L-histidine ammonia-lyase (urocanate-forming), EC 4.3.1.3
   histidine -> H+ + NH3 + urocanate  (cytosol)
   Genes: HAL
   Evidence: PMID 9432011
   Rhea 21233, 21232; KEGG R01168; MetaNetX MNXR100639

17. 4,5-Dihydro-4-oxo-5-imidazolepropanoate hydro-lyase, EC 4.2.1.49
   H2O + urocanate -> 4-imidazolone-5-propanoate  (cytosol)
   Genes: UROC1
   Evidence: PMID 14702039
   Rhea 13101; KEGG R02914; MetaNetX MNXR105150

18. 4-imidazolone-5-propanoate amidohydrolase, EC 3.5.2.7
   4-imidazolone-5-propanoate + H2O -> H+ + N-formimino-L-glutamate  (cytosol)
   Genes: AMDHD1
   Evidence: PMID 13739526, 13914653
   Rhea 23660; KEGG R02288; MetaNetX MNXR100896

19. MAR05337, EC 2.5.1.-
   GSH + urocanate <-> S-[2-carboxy-1-(1H-imidazol-4-yl)ethyl]glutathione  (cytosol)
   Genes: COX10 or ARID4B or DHDDS or UBIAD1 or TYW2
   Evidence: PMID 11669511
   MetaNetX MNXR103989

20. Formation of Methyl-Histidine, EC 2.1.1.-
   histidine + SAM <-> H+ + SAH + 3-Methylhistidine  (cytosol)
   Evidence: PMID 21962087